Zeatin biosynthesis in Gordonia polyisoprenivorans (strain DSM 44266 / VH2)
Subsystem of Path2Models BMID000000140683, a genome-scale metabolic model of Gordonia polyisoprenivorans (strain DSM 44266 / VH2). It holds 1 reaction and 1 gene.
The model assigns no subsystems; reactions are grouped by the KEGG pathway of their KEGG reaction, so a group may be only a fragment of its pathway. Arrows are two-way because the pipeline did not curate directions.

1. delta2-isopentenyl-diphosphate:tRNA isopentenyltransferase, EC 2.5.1.75, 2.5.1.8
   Dimethylallyl diphosphate + polynucleotide <=> diphosphate(3-) + tRNA containing 6-isopentenyladenosine  (intracellular)
   Genes: miaA [GPOL_c21090]